Degradation of aromatic compounds - Bradyrhizobium canariense
KEGG pathway bcan01220
Organism: Bradyrhizobium canariense (Prokaryotes > Bacteria > Alphaproteobacteria > Bradyrhizobium)
Derived from the reference map by orthology, which does not show that the pathway is active here.
Class: Pathway map

Microorganisms are known to be capable of degrading diverse chemical substances including man-made chemicals in the environment that are mostly aromatic compounds. This diagram illustrates combination patterns of reaction modules for biodegradation of aromatic compounds, consisting of three main types of ring dihydroxylation modules, followed by meta- or ortho-cleavage modules, together with an optional preprocessing module for converting methyl group to carboxyl group on the aromatic ring.

## Trans-cinnamate degradation, trans-cinnamate => acetyl-CoA (module M00545, partly present)
(1) trans-Cinnamate => cis-3-(3-Carboxyethenyl)-3,5-cyclohexadiene-1,2-diol. trans-Cinnamate + Oxygen + NADH + H+ <=> cis-3-(3-Carboxyethenyl)-3,5-cyclohexadiene-1,2-diol + NAD+ (R06783, EC 1.14.12.19). Catalysed by 3-phenylpropionate/trans-cinnamate dioxygenase ferredoxin reductase component: BcanWSM471_13520.
(2) cis-3-(3-Carboxyethenyl)-3,5-cyclohexadiene-1,2-diol => trans-2,3-Dihydroxycinnamate. Reaction R06785. No gene is listed for this step.
(3) From the substrate of step 1: trans-Cinnamate => trans-3-Hydroxycinnamate. Reaction R06781. No gene is listed for this step.
(4) trans-3-Hydroxycinnamate => trans-2,3-Dihydroxycinnamate. trans-3-Hydroxycinnamate + Oxygen + NADH + H+ <=> trans-2,3-Dihydroxycinnamate + H2O + NAD+ (R06787, EC 1.14.13.127). Catalysed by 3-(3-hydroxy-phenyl)propionate hydroxylase: BcanWSM471_02505, BcanWSM471_23365.
(5) trans-2,3-Dihydroxycinnamate => 2-Hydroxy-6-ketononatrienedioate. trans-2,3-Dihydroxycinnamate + Oxygen <=> 2-Hydroxy-6-ketononatrienedioate (R06788, EC 1.13.11.16). Catalysed by 2,3-dihydroxyphenylpropionate 1,2-dioxygenase: BcanWSM471_18220.
(6) 2-Hydroxy-6-ketononatrienedioate => 2-Hydroxy-2,4-pentadienoate. 2-Hydroxy-6-ketononatrienedioate + H2O <=> 2-Hydroxy-2,4-pentadienoate + Fumarate (R06789, EC 3.7.1.14). Catalysed by 2-hydroxy-6-oxonona-2,4-dienedioate hydrolase: BcanWSM471_04100, BcanWSM471_18230.
(7) 2-Hydroxy-2,4-pentadienoate => 4-Hydroxy-2-oxopentanoate. 2-Hydroxy-2,4-pentadienoate + H2O <=> 4-Hydroxy-2-oxopentanoate (R02601, EC 4.2.1.80). Catalysed by 2-keto-4-pentenoate hydratase: BcanWSM471_01260, mhpD (BcanWSM471_04105), mhpD (BcanWSM471_18235).
(8) 4-Hydroxy-2-oxopentanoate => Acetaldehyde. Reaction R00750. No gene is listed for this step.
(9) Acetaldehyde => Acetyl-CoA. Reaction R00228. No gene is listed for this step.

## Homoprotocatechuate degradation, homoprotocatechuate => 2-oxohept-3-enedioate (module M00533, partly present)
(1) 3,4-Dihydroxyphenylacetate => 2-Hydroxy-5-carboxymethylmuconate semialdehyde. 3,4-Dihydroxyphenylacetate + Oxygen <=> 2-Hydroxy-5-carboxymethylmuconate semialdehyde (R03303, EC 1.13.11.15). Catalysed by 3,4-dihydroxyphenylacetate 2,3-dioxygenase: hpaD (BcanWSM471_12240).
(2) 2-Hydroxy-5-carboxymethylmuconate semialdehyde => 5-Carboxymethyl-2-hydroxymuconate. 2-Hydroxy-5-carboxymethylmuconate semialdehyde + NAD+ + H2O <=> 5-Carboxymethyl-2-hydroxymuconate + NADH + H+ (R04418, EC 1.2.1.60). Catalysed by 5-carboxymethyl-2-hydroxymuconic-semialdehyde dehydrogenase: hpaE (BcanWSM471_14125).
(3) 5-Carboxymethyl-2-hydroxymuconate <=> 5-Carboxy-2-oxohept-3-enedioate (R04379, EC 5.3.3.10). Catalysed by 5-carboxymethyl-2-hydroxymuconate isomerase: BcanWSM471_14130.
(4) 5-Carboxy-2-oxohept-3-enedioate => 2-Hydroxyhepta-2,4-dienedioate. Reaction R04380. No gene is listed for this step.
(5) 2-Hydroxyhepta-2,4-dienedioate => 2-Oxohept-3-enedioate. Reaction R04134. No gene is listed for this step.

## Catechol ortho-cleavage, catechol => 3-oxoadipate (module M00568, partly present)
(1) Catechol => cis,cis-Muconate. Catechol + Oxygen <=> cis,cis-Muconate (R00817, EC 1.13.11.1). Catalysed by catechol 1,2-dioxygenase: BcanWSM471_36200.
(2) cis,cis-Muconate => (S)-5-Oxo-2,5-dihydrofuran-2-acetate. Reaction R06989. No gene is listed for this step.
(3) (S)-5-Oxo-2,5-dihydrofuran-2-acetate => 2-Oxo-2,3-dihydrofuran-5-acetate. Reaction R06990. No gene is listed for this step.
(4) 2-Oxo-2,3-dihydrofuran-5-acetate => 3-Oxoadipate. 2-Oxo-2,3-dihydrofuran-5-acetate + H2O <=> 3-Oxoadipate (R02991, EC 3.1.1.24). Catalysed by 3-oxoadipate enol-lactonase: pcaD (BcanWSM471_25115).

## Further reactions
  Catechol => 2-Hydroxymuconate semialdehyde. Catechol + Oxygen <=> 2-Hydroxymuconate semialdehyde (R00816, EC 1.13.11.2). Catalysed by catechol 2,3-dioxygenase: BcanWSM471_31955, BcanWSM471_35740.
  2-Hydroxymuconate <=> gamma-Oxalocrotonate (R03966, EC 5.3.2.6). Catalysed by 4-oxalocrotonate tautomerase: BcanWSM471_23250, BcanWSM471_32765.
  4-Methylcatechol => 2-Hydroxy-5-methyl-cis,cis-muconic semialdehyde. 4-Methylcatechol + Oxygen <=> 2-Hydroxy-5-methyl-cis,cis-muconic semialdehyde (R05295, EC 1.13.11.2). Catalysed by catechol 2,3-dioxygenase: BcanWSM471_31955, BcanWSM471_35740.
  2-Hydroxy-5-methyl-cis,cis-muconate <=> 2-Oxo-5-methyl-cis-muconate (R05389, EC 5.3.2.6). Catalysed by 4-oxalocrotonate tautomerase: BcanWSM471_23250, BcanWSM471_32765.
  Phthalate => cis-4,5-Dihydroxycyclohexa-1(6),2-diene-1,2-dicarboxylate. Phthalate + Oxygen + NADH + H+ <=> cis-4,5-Dihydroxycyclohexa-1(6),2-diene-1,2-dicarboxylate + NAD+ (R03630, EC 1.14.12.7). Catalysed by phthalate 4,5-dioxygenase: BcanWSM471_36140.
  Succinate + 2-Hydroxy-2,4-pentadienoate => 2-Hydroxy-6-oxonona-2,4-diene-1,9-dioate. 2-Hydroxy-2,4-pentadienoate + Succinate <=> 2-Hydroxy-6-oxonona-2,4-diene-1,9-dioate + H2O (R02603, EC 3.7.1.14). Catalysed by 2-hydroxy-6-oxonona-2,4-dienedioate hydrolase: BcanWSM471_04100, BcanWSM471_18230.
  4-Methylcatechol => 3-Methyl-cis,cis-hexadienedioate. 4-Methylcatechol + Oxygen <=> 3-Methyl-cis,cis-hexadienedioate (R05299, EC 1.13.11.1). Catalysed by catechol 1,2-dioxygenase: BcanWSM471_36200.
  3,4-Dihydroxybenzoate => 3-Carboxy-cis,cis-muconate. 3,4-Dihydroxybenzoate + Oxygen <=> 3-Carboxy-cis,cis-muconate (R01631, EC 1.13.11.3). Catalysed by protocatechuate 3,4-dioxygenase, alpha subunit: pcaG (BcanWSM471_09810), pcaG (BcanWSM471_36190); protocatechuate 3,4-dioxygenase, beta subunit: pcaH (BcanWSM471_09805), pcaH (BcanWSM471_36195).
  3-Carboxy-cis,cis-muconate => 2-Carboxy-2,5-dihydro-5-oxofuran-2-acetate. 2-Carboxy-2,5-dihydro-5-oxofuran-2-acetate <=> 3-Carboxy-cis,cis-muconate (R03307, EC 5.5.1.2). Catalysed by 3-carboxy-cis,cis-muconate cycloisomerase: pcaB (BcanWSM471_05250), pcaB (BcanWSM471_15085), BcanWSM471_25110.
  2-Carboxy-2,5-dihydro-5-oxofuran-2-acetate => 2-Oxo-2,3-dihydrofuran-5-acetate. 2-Carboxy-2,5-dihydro-5-oxofuran-2-acetate <=> 2-Oxo-2,3-dihydrofuran-5-acetate + CO2 (R03470, EC 4.1.1.44). Catalysed by 4-carboxymuconolactone decarboxylase: BcanWSM471_20700, BcanWSM471_25120, BcanWSM471_33945, BcanWSM471_34120, BcanWSM471_35735.
  4-Hydroxybenzoate => 3,4-Dihydroxybenzoate. 4-Hydroxybenzoate + Oxygen + NADPH + H+ <=> 3,4-Dihydroxybenzoate + NADP+ + H2O (R01298, EC 1.14.13.2). Catalysed by p-hydroxybenzoate 3-monooxygenase: pobA (BcanWSM471_05735), pobA (BcanWSM471_09820).
  4-Hydroxybenzoate => 4-Hydroxybenzoyl-CoA. ATP + 4-Hydroxybenzoate + CoA <=> AMP + Diphosphate + 4-Hydroxybenzoyl-CoA (R01300, EC 6.2.1.27). Catalysed by 4-hydroxybenzoate-CoA ligase: BcanWSM471_35440.
  2,3-Dihydroxytoluene => 2-Hydroxy-6-keto-2,4-heptadienoate. 2,3-Dihydroxytoluene + Oxygen <=> 2-Hydroxy-6-keto-2,4-heptadienoate (R04089, EC 1.13.11.2). Catalysed by catechol 2,3-dioxygenase: BcanWSM471_31955, BcanWSM471_35740.
  epsilon-Caprolactone => 6-Hydroxyhexanoic acid. epsilon-Caprolactone + H2O <=> 6-Hydroxyhexanoic acid (R03751, EC 3.1.1.17). Catalysed by gluconolactonase: BcanWSM471_08445, BcanWSM471_13465, BcanWSM471_14065, BcanWSM471_15850, BcanWSM471_16135, BcanWSM471_28230, BcanWSM471_29560.
  3-Vinylcatechol => 2-Hydroxy-6-oxoocta-2,4,7-trienoate. 3-Vinylcatechol + Oxygen <=> 2-Hydroxy-6-oxoocta-2,4,7-trienoate (R05404, EC 1.13.11.2). Catalysed by catechol 2,3-dioxygenase: BcanWSM471_31955, BcanWSM471_35740.
  2,4-Dichlorophenoxyacetate => 2,4-Dichlorophenol. 2,4-Dichlorophenoxyacetate + 2-Oxoglutarate + Oxygen <=> 2,4-Dichlorophenol + Glyoxylate + Succinate + CO2 (R05419, EC 1.14.11.-). Catalysed by 2,4-dichlorophenoxyacetate dioxygenase: BcanWSM471_06260.
  2,4-Dichlorophenol => 3,5-Dichlorocatechol. 2,4-Dichlorophenol + Oxygen + NADPH + H+ <=> 3,5-Dichlorocatechol + NADP+ + H2O (R03997, EC 1.14.13.20). Catalysed by 2,4-dichlorophenol 6-monooxygenase: BcanWSM471_04095, BcanWSM471_18225.
  2-Chloromaleylacetate => 2-Maleylacetate. 2-Chloromaleylacetate + NADH <=> 2-Maleylacetate + NAD+ + Cl- (R05355, EC 1.3.1.32). Catalysed by maleylacetate reductase: BcanWSM471_15765, BcanWSM471_35855.
  4-Chlorophenoxyacetate => 4-Chlorophenol. 4-Chlorophenoxyacetate + 2-Oxoglutarate + Oxygen <=> 4-Chlorophenol + Glyoxylate + Succinate + CO2 (R05493, EC 1.14.11.-). Catalysed by 2,4-dichlorophenoxyacetate dioxygenase: BcanWSM471_06260.
  4-Chlorophenol => 4-Chlorocatechol. 4-Chlorophenol + Oxygen + NADPH + H+ <=> 4-Chlorocatechol + NADP+ + H2O (R05441, EC 1.14.13.20). Catalysed by 2,4-dichlorophenol 6-monooxygenase: BcanWSM471_04095, BcanWSM471_18225.
  3-(3-Hydroxyphenyl)propanoic acid => 3-(2,3-Dihydroxyphenyl)propanoate. 3-(3-Hydroxyphenyl)propanoic acid + Oxygen + NADH + H+ <=> 3-(2,3-Dihydroxyphenyl)propanoate + H2O + NAD+ (R06786, EC 1.14.13.127). Catalysed by 3-(3-hydroxy-phenyl)propionate hydroxylase: BcanWSM471_02505, BcanWSM471_23365.
  3-(2,3-Dihydroxyphenyl)propanoate => 2-Hydroxy-6-oxonona-2,4-diene-1,9-dioate. 3-(2,3-Dihydroxyphenyl)propanoate + Oxygen <=> 2-Hydroxy-6-oxonona-2,4-diene-1,9-dioate (R04376, EC 1.13.11.16). Catalysed by 2,3-dihydroxyphenylpropionate 1,2-dioxygenase: BcanWSM471_18220.
  Phenylpropanoate => cis-3-(Carboxy-ethyl)-3,5-cyclo-hexadiene-1,2-diol. Phenylpropanoate + Oxygen + NADH + H+ <=> cis-3-(Carboxy-ethyl)-3,5-cyclo-hexadiene-1,2-diol + NAD+ (R06782, EC 1.14.12.19). Catalysed by 3-phenylpropionate/trans-cinnamate dioxygenase ferredoxin reductase component: BcanWSM471_13520.
  1-Hydroxymethylnaphthalene => 1-Naphthaldehyde. 1-Hydroxymethylnaphthalene + NAD+ <=> 1-Naphthaldehyde + NADH + H+ (R06917, EC 1.1.1.1). Catalysed by S-(hydroxymethyl)glutathione dehydrogenase / alcohol dehydrogenase: BcanWSM471_05415, BcanWSM471_27585; alcohol dehydrogenase, propanol-preferring: BcanWSM471_13275, BcanWSM471_17785.
  (2-Naphthyl)methanol => 2-Naphthaldehyde. (2-Naphthyl)methanol + NAD+ <=> 2-Naphthaldehyde + NADH + H+ (R06927, EC 1.1.1.1). Catalysed by S-(hydroxymethyl)glutathione dehydrogenase / alcohol dehydrogenase: BcanWSM471_05415, BcanWSM471_27585; alcohol dehydrogenase, propanol-preferring: BcanWSM471_13275, BcanWSM471_17785.
  2-Bromomaleylacetate => 2-Maleylacetate. 2-Bromomaleylacetate + NADH + H+ <=> 2-Maleylacetate + NAD+ + Bromide (R07781, EC 1.3.1.32). Catalysed by maleylacetate reductase: BcanWSM471_15765, BcanWSM471_35855.
